Cardiolipin Biosynthesis CL(22:6(4Z,7Z,10Z,13Z,16Z,19Z)/16:1(9Z)/18:4(6Z,9Z,12Z,15Z)/16:0) (SMP0317244)

Organism: Mus musculus
Category: Metabolite Pathway / Metabolic

Description:
Cardiolipin (CL) is an important component of the inner mitochondrial membrane where it constitutes about 20% of the total lipid composition. It is essential for the optimal function of numerous enzymes that are involved in mitochondrial energy metabolism (Wikipedia). Cardiolipin biosynthesis occurs mainly in the mitochondria, but there also exists an alternative synthesis route for CDP-diacylglycerol that takes place in the endoplasmic reticulum. This second route may supplement this pathway. All membrane-localized enzymes are coloured dark green in the image. First, dihydroxyacetone phosphate (or glycerone phosphate) from glycolysis is used by the cytosolic enzyme glycerol-3-phosphate dehydrogenase [NAD(+)] to synthesize sn-glycerol 3-phosphate. Second, the mitochondrial outer membrane enzyme glycerol-3-phosphate acyltransferase esterifies an acyl-group to the sn-1 position of sn-glycerol 3-phosphate to form 1-acyl-sn-glycerol 3-phosphate (lysophosphatidic acid or LPA). Third, the enzyme 1-acyl-sn-glycerol-3-phosphate acyltransferase converts LPA into phosphatidic acid (PA or 1,2-diacyl-sn-glycerol 3-phosphate) by esterifying an acyl-group to the sn-2 position of the glycerol backbone. PA is then transferred to the inner mitochondrial membrane to continue cardiolipin synthesis. Fourth, magnesium-dependent phosphatidate cytidylyltransferase catalyzes the conversion of PA into CDP-diacylglycerol. Fifth, CDP-diacylglycerol--glycerol-3-phosphate 3-phosphatidyltransferase synthesizes phosphatidylglycerophosphate (PGP). Sixth, phosphatidylglycerophosphatase and protein-tyrosine phosphatase dephosphorylates PGP to form phosphatidylglycerol (PG). Last, cardiolipin synthase catalyzes the synthesis of cardiolipin by transferring a phosphatidyl group from a second CDP-diacylglycerol to PG. It requires a divalent metal cation cofactor.

Proteins:
Glycerol-3-phosphate dehydrogenase [NAD(+)], cytoplasmic (Gpd1, P13707); Glycerol-3-phosphate dehydrogenase [NAD(+)], cytoplasmic (Gpd1, Q5DTS5); 1-Acyl-sn-glycerol-3-phosphate acyltransferase epsilon (Agpat5, Q9D1E8); 1-acyl-sn-glycerol-3-phosphate acyltransferase epsilon (Agpat5, Q8CGN6); Phosphatidate cytidylyltransferase 2 (Cds2, Q99L43); Phosphatidate cytidylyltransferase 2 (Cds2, Q6NSU1); CDP-diacylglycerol--glycerol-3-phosphate 3-phosphatidyltransferase, mitochondrial (Pgs1, Q8BHF7); CDP-diacylglycerol--glycerol-3-phosphate 3-phosphatidyltransferase, mitochondrial (Pgs1, Q8R4R7); Phosphatidylglycerophosphatase and protein-tyrosine phosphatase 1 (Ptpmt1, Q66GT5); Phosphatidylglycerophosphatase and protein-tyrosine phosphatase 1 (Ptpmt1, Q9D622); Glycerol-3-phosphate acyltransferase; Cardiolipin synthase

Genes in the diagram:
Gpam, Crls1

Metabolites:
CDP-DG(22:6(4Z,7Z,10Z,13Z,16Z,19Z)/16:1(9Z)); Coenzyme A; Cytidine monophosphate; Cytidine triphosphate; Dihydroxyacetone phosphate; Docosahexaenoyl-CoA; Glycerol 3-phosphate; Hydrogen Ion; LysoPA(22:6(4Z,7Z,10Z,13Z,16Z,19Z)/0:0); NAD; NADH; PA(22:6(4Z,7Z,10Z,13Z,16Z,19Z)/16:1(9Z)); Palmitoleyl-CoA; PG(16:0/16:0); PGP(22:6(4Z,7Z,10Z,13Z,16Z,19Z)/16:1(9Z)); Phosphate; Pyrophosphate; Water

Reactions among these elements:
1. Dihydroxyacetone phosphate + NADH => Glycerol 3-phosphate + NAD; catalysed by Glycerol-3-phosphate dehydrogenase [NAD(+)], cytoplasmic (Gpd1)
2. Docosahexaenoyl-CoA + Glycerol 3-phosphate => Coenzyme A + LysoPA(22:6(4Z,7Z,10Z,13Z,16Z,19Z)/0:0); catalysed by Glycerol-3-phosphate acyltransferase (Gpam)
3. LysoPA(22:6(4Z,7Z,10Z,13Z,16Z,19Z)/0:0) + Palmitoleyl-CoA => PA(22:6(4Z,7Z,10Z,13Z,16Z,19Z)/16:1(9Z)) + Coenzyme A; catalysed by 1-Acyl-sn-glycerol-3-phosphate acyltransferase epsilon (Agpat5)
4. Cytidine triphosphate + PA(22:6(4Z,7Z,10Z,13Z,16Z,19Z)/16:1(9Z)) => Pyrophosphate + CDP-DG(22:6(4Z,7Z,10Z,13Z,16Z,19Z)/16:1(9Z)); catalysed by Phosphatidate cytidylyltransferase 2 (Cds2)
5. CDP-DG(22:6(4Z,7Z,10Z,13Z,16Z,19Z)/16:1(9Z)) + Glycerol 3-phosphate => PGP(22:6(4Z,7Z,10Z,13Z,16Z,19Z)/16:1(9Z)) + Cytidine monophosphate; catalysed by CDP-diacylglycerol--glycerol-3-phosphate 3-phosphatidyltransferase, mitochondrial (Pgs1)

References:
PMID 3027100, PMID 3755721, PMID 3015943, PMID 1721057, PMID 16682971, PMID 16141072